A KEGG organism pathway
Organism: Desulfolithobacter dissulfuricans (Prokaryotes > Bacteria > Thermodesulfobacteriota > Desulfolithobacter)
The steps and any description are KEGG's general ones. This genome's genes are matched to them by orthology.

Reaction sequence 1:
Step 1: IMP => Xanthosine 5'-phosphate. IMP + NAD+ + H2O <=> Xanthosine 5'-phosphate + NADH + H+ (R01130, EC 1.1.1.205). Catalysed by IMP dehydrogenase: guaB (GF1_28920).
Step 2: Xanthosine 5'-phosphate => GMP. ATP + Xanthosine 5'-phosphate + Ammonia <=> AMP + Diphosphate + GMP (R01230, EC 6.3.5.2). Catalysed by GMP synthase (glutamine-hydrolysing): guaA (GF1_28930). Alternatively: ATP + Xanthosine 5'-phosphate + L-Glutamine + H2O <=> AMP + Diphosphate + GMP + L-Glutamate (R01231, EC 6.3.5.2). Catalysed by GMP synthase (glutamine-hydrolysing): guaA.
Step 3: GMP <=> GDP. ATP + GMP <=> ADP + GDP (R00332, EC 2.7.4.8). Catalysed by guanylate kinase: gmk (GF1_22310).
Step 4: GDP <=> GTP. ATP + GDP <=> ADP + GTP (R00330, EC 2.7.4.6). Catalysed by nucleoside-diphosphate kinase: GF1_17980.

Reaction sequence 2:
Step 1: UMP <=> UDP. ATP + UMP <=> ADP + UDP (R00158, EC 2.7.4.22). Catalysed by uridylate kinase: pyrH (GF1_23160).
Step 2: UDP <=> UTP. ATP + UDP <=> ADP + UTP (R00156, EC 2.7.4.6). Catalysed by nucleoside-diphosphate kinase: GF1_17980.
Step 3: UTP => CTP. ATP + UTP + Ammonia <=> ADP + Orthophosphate + CTP (R00571, EC 6.3.4.2). Catalysed by CTP synthase: pyrG (GF1_28380). Alternatively: ATP + UTP + L-Glutamine + H2O <=> ADP + Orthophosphate + CTP + L-Glutamate (R00573, EC 6.3.4.2). Catalysed by CTP synthase: pyrG.
Step 4: CTP <=> CDP. ATP + CDP <=> ADP + CTP (R00570, EC 2.7.4.6). Catalysed by nucleoside-diphosphate kinase: GF1_17980.

Reaction sequence 3:
Step 1: IMP => N6-(1,2-Dicarboxyethyl)-AMP. GTP + IMP + L-Aspartate <=> GDP + Orthophosphate + N6-(1,2-Dicarboxyethyl)-AMP (R01135, EC 6.3.4.4). Catalysed by adenylosuccinate synthase: purA (GF1_19590).
Step 2: N6-(1,2-Dicarboxyethyl)-AMP => AMP. N6-(1,2-Dicarboxyethyl)-AMP <=> Fumarate + AMP (R01083, EC 4.3.2.2). Catalysed by adenylosuccinate lyase: GF1_14590.
Step 3: AMP <=> ADP. ATP + AMP <=> 2 ADP (R00127, EC 2.7.4.3). Catalysed by adenylate kinase: adk (GF1_02090).
Step 4: ADP <=> ATP. ATP + NDP <=> ADP + Nucleoside triphosphate (R00331, EC 2.7.4.6). Catalysed by nucleoside-diphosphate kinase: GF1_17980.

Reaction sequence 4:
Step 1: ADP => dADP. dADP + Thioredoxin disulfide + H2O <=> Thioredoxin + ADP (R02017, EC 1.17.4.1). Catalysed by ribonucleoside-diphosphate reductase alpha chain: nrdJ (GF1_12040).
Step 2: dADP <=> dATP. ATP + dADP <=> ADP + dATP (R01137, EC 2.7.4.6). Catalysed by nucleoside-diphosphate kinase: GF1_17980.
Step 3: New starting compound: GDP => dGDP. dGDP + Thioredoxin disulfide + H2O <=> GDP + Thioredoxin (R02019, EC 1.17.4.1). Catalysed by ribonucleoside-diphosphate reductase alpha chain: nrdJ.
Step 4: dGDP <=> dGTP. ATP + dGDP <=> ADP + dGTP (R01857, EC 2.7.4.6). Catalysed by nucleoside-diphosphate kinase: GF1_17980.
Step 5: New starting compound: CDP => dCDP. dCDP + Thioredoxin disulfide + H2O <=> Thioredoxin + CDP (R02024, EC 1.17.4.1). Catalysed by ribonucleoside-diphosphate reductase alpha chain: nrdJ.
Step 6: dCDP <=> dCTP. ATP + dCDP <=> ADP + dCTP (R02326, EC 2.7.4.6). Catalysed by nucleoside-diphosphate kinase: GF1_17980.
Step 7: New starting compound: UDP <=> dUDP. dUDP + Thioredoxin disulfide + H2O <=> Thioredoxin + UDP (R02018, EC 1.17.4.1). Catalysed by ribonucleoside-diphosphate reductase alpha chain: nrdJ.
Step 8: dUDP <=> dUTP. ATP + dUDP <=> ADP + dUTP (R02331, EC 2.7.4.6). Catalysed by nucleoside-diphosphate kinase: GF1_17980.

Reaction sequence 5 (genes listed for only part of it):
Step 1: UDP <=> dUDP. Reaction R02018 (nrdJ), as in step 7 of reaction sequence 4.
Step 2: dUDP <=> dUTP. Reaction R02331 (GF1_17980), as in step 8 of reaction sequence 4.
Step 3: dUTP => dUMP. dUTP + H2O <=> dUMP + Diphosphate (R02100, EC 3.6.1.23). Catalysed by dUTP diphosphatase: dut (GF1_01540).
Step 4: dUMP => dTMP. Reaction R02101 or R06613. No gene is listed for this step.
Step 5: dTMP => dTDP. ATP + dTMP <=> ADP + dTDP (R02094, EC 2.7.4.9). Catalysed by dTMP kinase: GF1_15730.
Step 6: dTDP <=> dTTP. ATP + dTDP <=> ADP + dTTP (R02093, EC 2.7.4.6). Catalysed by nucleoside-diphosphate kinase: GF1_17980.

Reaction sequence 6 (genes listed for only part of it):
Step 1: GMP => Guanosine. GMP + H2O <=> Guanosine + Orthophosphate (R01227, EC 3.1.3.5, 3.1.3.-). Catalysed by 5'/3'-nucleotidase: surE (GF1_00200); GMP/IMP 5'-nucleotidase: GF1_32320.
Step 2: Guanosine <=> Guanine. Guanosine + Orthophosphate <=> Guanine + alpha-D-Ribose 1-phosphate (R02147, EC 2.4.2.1). Catalysed by purine-nucleoside phosphorylase: GF1_04710.
Step 3: Guanine => Xanthine. Reaction R01676. No gene is listed for this step.
Step 4: Xanthine => Urate. Reaction R02103 or R02107. No gene is listed for this step.

Further reactions:
  IMP => Inosine. IMP + H2O <=> Inosine + Orthophosphate (R01126, EC 3.1.3.5, 3.1.3.-). Catalysed by 5'/3'-nucleotidase: surE; GMP/IMP 5'-nucleotidase: GF1_32320.
  AMP => Adenosine. AMP + H2O <=> Adenosine + Orthophosphate (R00183, EC 3.1.3.5). Catalysed by 5'/3'-nucleotidase: surE.
  Inosine <=> Hypoxanthine. Inosine + Orthophosphate <=> Hypoxanthine + alpha-D-Ribose 1-phosphate (R01863, EC 2.4.2.1). Catalysed by purine-nucleoside phosphorylase: GF1_04710.
  Hypoxanthine => IMP. IMP + Diphosphate <=> Hypoxanthine + 5-Phospho-alpha-D-ribose 1-diphosphate (R01132, EC 2.4.2.8). Catalysed by hypoxanthine phosphoribosyltransferase: GF1_00290.
  dGTP => Deoxyguanosine. dGTP + H2O <=> Deoxyguanosine + Triphosphate (R01856, EC 3.1.5.1). Catalysed by dGTPase: GF1_02860.
  dGMP => Deoxyguanosine. dGMP + H2O <=> Deoxyguanosine + Orthophosphate (R01968, EC 3.1.3.5). Catalysed by 5'/3'-nucleotidase: surE.
  Deoxyguanosine <=> Guanine. Deoxyguanosine + Orthophosphate <=> Guanine + 2-Deoxy-D-ribose 1-phosphate (R01969, EC 2.4.2.1). Catalysed by purine-nucleoside phosphorylase: GF1_04710.
  Guanine => GMP. GMP + Diphosphate <=> Guanine + 5-Phospho-alpha-D-ribose 1-diphosphate (R01229, EC 2.4.2.22, 2.4.2.8). Catalysed by hypoxanthine phosphoribosyltransferase: GF1_00290; xanthine phosphoribosyltransferase: gpt (GF1_31580).
  dGMP <=> dGDP. ATP + dGMP <=> ADP + dGDP (R02090, EC 2.7.4.8). Catalysed by guanylate kinase: gmk.
  Uracil => UMP. UMP + Diphosphate <=> Uracil + 5-Phospho-alpha-D-ribose 1-diphosphate (R00966, EC 2.4.2.9). Catalysed by uracil phosphoribosyltransferase: upp (GF1_01740); pyrimidine operon attenuation protein / uracil phosphoribosyltransferase: pyrR (GF1_21950).
  UMP => Uridine. UMP + H2O <=> Uridine + Orthophosphate (R00963, EC 3.1.3.5). Catalysed by 5'/3'-nucleotidase: surE.
  CMP => Cytidine. CMP + H2O <=> Cytidine + Orthophosphate (R00511, EC 3.1.3.5). Catalysed by 5'/3'-nucleotidase: surE.
  CMP <=> CDP. ATP + CMP <=> ADP + CDP (R00512, EC 2.7.4.25). Catalysed by CMP/dCMP kinase: cmk (GF1_30620).
  dCTP => dCMP. dCTP + H2O <=> dCMP + Diphosphate (R01668, EC 3.6.1.12). Catalysed by dCTP diphosphatase: GF1_29070.
  dCMP => dUMP. dCMP + H2O <=> dUMP + Ammonia (R01663, EC 3.5.4.12). Catalysed by dCMP deaminase: GF1_18580.
  dUMP => dUDP. ATP + dUMP <=> ADP + dUDP (R02098, EC 2.7.4.9). Catalysed by dTMP kinase: GF1_15730.
  dUMP => Deoxyuridine. dUMP + H2O <=> Deoxyuridine + Orthophosphate (R02102, EC 3.1.3.5). Catalysed by 5'/3'-nucleotidase: surE.
  dCMP => Deoxycytidine. dCMP + H2O <=> Deoxycytidine + Orthophosphate (R01664, EC 3.1.3.5). Catalysed by 5'/3'-nucleotidase: surE.
  dCMP <=> dCDP. ATP + dCMP <=> ADP + dCDP (R01665, EC 2.7.4.25). Catalysed by CMP/dCMP kinase: cmk.
  dTMP => Thymidine. dTMP + H2O <=> Thymidine + Orthophosphate (R01569, EC 3.1.3.5). Catalysed by 5'/3'-nucleotidase: surE.
  dTTP => dTMP. dTTP + H2O <=> dTMP + Diphosphate (R11323, EC 3.6.1.-). Catalysed by nucleoside triphosphate pyrophosphatase: GF1_05770.
  Adenosine <=> Adenine. Adenosine + Orthophosphate <=> Adenine + alpha-D-Ribose 1-phosphate (R01561, EC 2.4.2.1). Catalysed by purine-nucleoside phosphorylase: GF1_04710.
  Xanthine => Xanthosine 5'-phosphate. Xanthosine 5'-phosphate + Diphosphate <=> Xanthine + 5-Phospho-alpha-D-ribose 1-diphosphate (R02142, EC 2.4.2.22, 2.4.2.8). Catalysed by hypoxanthine phosphoribosyltransferase: GF1_00290; xanthine phosphoribosyltransferase: gpt.
  Xanthosine 5'-phosphate => Xanthosine. Xanthosine 5'-phosphate + H2O <=> Xanthosine + Orthophosphate (R02719, EC 3.1.3.5). Catalysed by 5'/3'-nucleotidase: surE.
  Xanthosine <=> Xanthine. Xanthosine + Orthophosphate <=> Xanthine + alpha-D-Ribose 1-phosphate (R02297, EC 2.4.2.1). Catalysed by purine-nucleoside phosphorylase: GF1_04710.
  ATP => dATP. ATP + Formate <=> dATP + CO2 + H2O (R11634, EC 1.1.98.6). Catalysed by ribonucleoside-triphosphate reductase (formate): GF1_26260.
  GTP => dGTP. GTP + Formate <=> dGTP + CO2 + H2O (R11633, EC 1.1.98.6). Catalysed by ribonucleoside-triphosphate reductase (formate): GF1_26260.
  UTP => UMP. UTP + H2O <=> UMP + Diphosphate (R00662, EC 3.6.1.-). Catalysed by nucleoside triphosphate pyrophosphatase: GF1_05770.
  UTP => dUTP. UTP + Formate <=> dUTP + CO2 + H2O (R11635, EC 1.1.98.6). Catalysed by ribonucleoside-triphosphate reductase (formate): GF1_26260.
  CTP => CMP. CTP + H2O <=> CMP + Diphosphate (R00515, EC 3.6.1.-). Catalysed by nucleoside triphosphate pyrophosphatase: GF1_05770.
  CTP => dCTP. CTP + Formate <=> dCTP + CO2 + H2O (R11636, EC 1.1.98.6). Catalysed by ribonucleoside-triphosphate reductase (formate): GF1_26260.
  XTP => Xanthosine 5'-phosphate. XTP + H2O <=> Xanthosine 5'-phosphate + Diphosphate (R02720, EC 3.6.1.66). Catalysed by XTP/dITP diphosphohydrolase: GF1_30820.
  dIDP <=> dITP. ATP + dIDP <=> ADP + dITP (R03530, EC 2.7.4.6). Catalysed by nucleoside-diphosphate kinase: GF1_17980.
  dITP => 2'-Deoxyinosine 5'-phosphate. dITP + H2O <=> 2'-Deoxyinosine 5'-phosphate + Diphosphate (R03531, EC 3.6.1.66). Catalysed by XTP/dITP diphosphohydrolase: GF1_30820.
  2'-Deoxyinosine 5'-phosphate => Deoxyinosine. 2'-Deoxyinosine 5'-phosphate + H2O <=> Deoxyinosine + Orthophosphate (R12958, EC 3.1.3.5). Catalysed by 5'/3'-nucleotidase: surE.
  Deoxyinosine <=> Hypoxanthine. Deoxyinosine + Orthophosphate <=> Hypoxanthine + 2-Deoxy-D-ribose 1-phosphate (R02748, EC 2.4.2.1). Catalysed by purine-nucleoside phosphorylase: GF1_04710.
  IDP <=> ITP. ATP + IDP <=> ADP + ITP (R00722, EC 2.7.4.6). Catalysed by nucleoside-diphosphate kinase: GF1_17980.
  dAMP <=> dADP. ATP + dAMP <=> ADP + dADP (R01547, EC 2.7.4.3). Catalysed by adenylate kinase: adk.
  dAMP => Deoxyadenosine. dAMP + H2O <=> Deoxyadenosine + Orthophosphate (R02088, EC 3.1.3.5). Catalysed by 5'/3'-nucleotidase: surE.
  Deoxyadenosine <=> Adenine. Deoxyadenosine + Orthophosphate <=> Adenine + 2-Deoxy-D-ribose 1-phosphate (R02557, EC 2.4.2.1). Catalysed by purine-nucleoside phosphorylase: GF1_04710.

This pathway is Nucleotide metabolism - Desulfolithobacter dissulfuricans.
KEGG pathway ddu01232
Class: Pathway map

Modules complete in this genome:
  Adenine ribonucleotide biosynthesis, IMP => ADP,ATP (M00049)
  Guanine ribonucleotide biosynthesis, IMP => GDP,GTP (M00050)
  Pyrimidine ribonucleotide biosynthesis, UMP => UDP/UTP,CDP/CTP (M00052)
